AraRoot (ssbio/AraRoot): formaldehyde assimilation I (serine pathway)
Organism: Arabidopsis thaliana
3 reactions.
The model file names no subsystems; reactions are grouped by the subsystem or pathway that their identifiers have in BiGG, VMH, KEGG or MetaCyc, so a group may be only a fragment of its pathway.

1. formaldehyde thf binding
   Formaldehyde + Tetrahydrofolate -> H2O + 5-10-Methylenetetrahydrofolate  (cytosol)

2. formaldehyde thf binding
   Formaldehyde + Tetrahydrofolate -> H2O + 5-10-Methylenetetrahydrofolate  (mitochondrion)

3. formaldehyde thf binding
   Formaldehyde + Tetrahydrofolate -> H2O + 5-10-Methylenetetrahydrofolate  (compartment p)